Paenibacillus_SEED_model (davidarturolr/BCOM4102): Vitamin B6 metabolism
Organism: an organism or community that the file does not name
9 reactions and 6 genes.
The model file names no subsystems; reactions are grouped by the subsystem or pathway that their identifiers have in BiGG, VMH, KEGG or MetaCyc, so a group may be only a fragment of its pathway.

reaction | equation | compartment | EC | gene rule | PMID
D-erythrose 4-phosphate:NAD+ oxidoreductase | H2O + NAD + D-Erythrose4-phosphate => NADH + 2 H+ + 4-Phosphoerythronate | cytosol_0 | 1.2.1.72 | fig|6666666.757261.peg.1578 | -
NAD-dependent threonine 4-phosphate dehydrogenase | NAD + 4-(Phosphonooxy)-threonine <=> NADH + H+ + 2-Amino-3-oxo-4-phosphonooxybutyrate | cytosol_0 | 1.1.1.262 | fig|6666666.757261.peg.1509 or fig|6666666.757261.peg.1509 | -
rxn05116 | H+ + 2-Amino-3-oxo-4-phosphonooxybutyrate => CO2 + 3-Amino-2-oxopropyl phosphate | cytosol_0 | - | fig|6666666.757261.peg.1509 | -
ATP:pyridoxal 5'-phosphotransferase | ATP + Pyridoxal <=> ADP + Pyridoxal phosphate + H+ | cytosol_0 | 2.7.1.35 | fig|6666666.757261.peg.4407 or fig|6666666.757261.peg.1155 | -
O-Phospho-4-hydroxy-L-threonine phospho-lyase (adding water) | H2O + 4-(Phosphonooxy)-threonine => Phosphate + 4-Hydroxy-L-threonine | cytosol_0 | 4.2.3.1 | fig|6666666.757261.peg.2199 | -
ATP pyridoxine 5 phosphotransferase | ATP + Pyridoxol <=> ADP + H+ + Pyridoxine phosphate | cytosol_0 | 2.7.1.-, 2.7.1.35 | fig|6666666.757261.peg.1155 or fig|6666666.757261.peg.4407 | -
ATP:pyridoxal 5'-phosphotransferase | ATP + PM <=> ADP + H+ + Pyridoxamine phosphate | cytosol_0 | 2.7.1.35 | fig|6666666.757261.peg.1155 or fig|6666666.757261.peg.4407 | -
O-Phospho-4-hydroxy-L-threonine:2-oxoglutarate aminotransferase | 2-Oxoglutarate + 4-(Phosphonooxy)-threonine <=> L-Glutamate + 2-Oxo-3-hydroxy-4-phosphobutanoate | cytosol_0 | 2.6.1.52 | fig|6666666.757261.peg.2429 | -
Pyridoxal 5 phosphate synthase | L-Glutamine + Glyceraldehyde3-phosphate + D-Ribulose5-phosphate => Pyridoxal phosphate + Phosphate + L-Glutamate + 3 H2O + H+ | cytosol_0 | - | unknown gene | -

Genes: fig|6666666.757261.peg.1578, fig|6666666.757261.peg.1509, fig|6666666.757261.peg.4407, fig|6666666.757261.peg.1155, fig|6666666.757261.peg.2199, fig|6666666.757261.peg.2429